Generic genome-scale metabolic model of Homo sapiens (WalhoutLab/eFPA): Beta oxidation of even-chain fatty acids (peroxisomal)
Organism: Homo sapiens
50 reactions and 9 genes.

1. HMR 3053
   12,15,18,21-tetracosatetraenoyl-CoA + 11 CoA + 11 H2O + 11 NAD+ + 7 O2 → 12 acetyl-CoA + 11 H+ + 7 H2O2 + 11 NADH  (peroxisome)

2. HMR 3054
   (9Z,12Z,15Z,18Z,21Z)-tetracosapentaenoyl-CoA + 11 CoA + 11 H2O + 11 NAD+ + 6 O2 → 12 acetyl-CoA + 11 H+ + 6 H2O2 + 11 NADH  (peroxisome)

3. HMR 3055
   (9Z,12Z,15Z,18Z)-tetracosatetraenoyl-CoA + 11 CoA + 11 H2O + 11 NAD+ + 11 O2 → 12 acetyl-CoA + 3 H+ + 11 H2O2 + 11 NADH  (peroxisome)

4. Acyl Coenzyme A Oxidase, EC 1.3.3.6
   hexacosanoyl-CoA + O2 → (2E)-hexacosenoyl-CoA + H2O2  (peroxisome)
   Genes: ACOX3 or ACOX1
   Evidence: PMID 7876265, 17458872

5. Enoyl Coenzyme A Hydratase, EC 4.2.1.17
   (2E)-hexacosenoyl-CoA + H2O → 3-hydroxyhexacosanoyl-CoA  (peroxisome)
   Genes: HADHA and EHHADH and ECI1 and ECI2
   Evidence: PMID 16385454, 8902629, 9089413

6. 3-Hydroxyacyl Coenzyme A Dehydrogenase, EC 1.1.1.35, 1.1.1.211
   3-hydroxyhexacosanoyl-CoA + NAD+ → 3-oxohexacosanoyl-CoA + H+ + NADH  (peroxisome)
   Genes: ACAA1 and EHHADH and HSD17B4
   Evidence: PMID 16385454, 8902629, 9089413

7. HMR_3060, EC 2.3.1.16
   3-oxohexacosanoyl-CoA + CoA → acetyl-CoA + tetracosanoyl-CoA  (peroxisome)
   Genes: ACAA1 and MYO5B
   Evidence: PMID 1679347

8. Acyl Coenzyme A Oxidase, EC 1.3.3.6
   O2 + tetracosanoyl-CoA → (2E)-tetracosenoyl-CoA + H2O2  (peroxisome)
   Genes: ACOX3 or ACOX1

9. Enoyl Coenzyme A Hydratase, EC 4.2.1.17
   (2E)-tetracosenoyl-CoA + H2O → 3-hydroxytetracosanoyl-CoA  (peroxisome)
   Genes: HADHA and EHHADH and ECI1 and ECI2

10. 3-Hydroxyacyl Coenzyme A Dehydrogenase, EC 1.1.1.35, 1.1.1.211
   3-hydroxytetracosanoyl-CoA + NAD+ → 3-oxotetracosanoyl-CoA + H+ + NADH  (peroxisome)
   Genes: ACAA1 and EHHADH and HSD17B4

11. Acetyl Coenzyme A C-Acyltransferase, EC 2.3.1.16
   3-oxotetracosanoyl-CoA + CoA → acetyl-CoA + docosanoyl-CoA  (peroxisome)
   Genes: ACAA1 and MYO5B

12. Acyl Coenzyme A Oxidase, EC 1.3.3.6
   docosanoyl-CoA + O2 → (2E)-docosenoyl-CoA + H2O2  (peroxisome)
   Genes: ACOX3 or ACOX1

13. Enoyl Coenzyme A Hydratase, EC 4.2.1.17
   (2E)-docosenoyl-CoA + H2O → 3-hydroxydocosanoyl-CoA  (peroxisome)
   Genes: HADHA and EHHADH and ECI1 and ECI2

14. 3-Hydroxyacyl Coenzyme A Dehydrogenase, EC 1.1.1.35, 1.1.1.211
   3-hydroxydocosanoyl-CoA + NAD+ → 3-oxodocosanoyl-CoA + H+ + NADH  (peroxisome)
   Genes: ACAA1 and EHHADH and HSD17B4

15. Acetyl Coenzyme A C-Acyltransferase, EC 2.3.1.16
   3-oxodocosanoyl-CoA + CoA → acetyl-CoA + eicosanoyl-CoA  (peroxisome)
   Genes: ACAA1 and MYO5B

16. Acyl Coenzyme A Oxidase, EC 1.3.3.6
   eicosanoyl-CoA + O2 → (2E)-eicosenoyl-CoA + H2O2  (peroxisome)
   Genes: ACOX3 or ACOX1

17. Enoyl Coenzyme A Hydratase, EC 4.2.1.17
   (2E)-eicosenoyl-CoA + H2O → 3-hydroxyeicosanoyl-CoA  (peroxisome)
   Genes: HADHA and EHHADH and ECI1 and ECI2

18. 3-Hydroxyacyl Coenzyme A Dehydrogenase, EC 1.1.1.35, 1.1.1.211
   3-hydroxyeicosanoyl-CoA + NAD+ → 3-oxoeicosanoyl-CoA + H+ + NADH  (peroxisome)
   Genes: ACAA1 and EHHADH and HSD17B4

19. Acetyl Coenzyme A C-Acyltransferase, EC 2.3.1.16
   3-oxoeicosanoyl-CoA + CoA → acetyl-CoA + stearoyl-CoA  (peroxisome)
   Genes: ACAA1 and MYO5B

20. HMR_3074, EC 1.3.3.6
   O2 + stearoyl-CoA → (2E)-octadecenoyl-CoA + H2O2  (peroxisome)
   Genes: ACOX3 or ACOX1

21. Enoyl Coenzyme A Hydratase, EC 4.2.1.17
   (2E)-octadecenoyl-CoA + H2O → 3-hydroxyoctadecanoyl-CoA  (peroxisome)
   Genes: HADHA and EHHADH and ECI1 and ECI2

22. 3-Hydroxyacyl Coenzyme A Dehydrogenase, EC 1.1.1.35, 1.1.1.211
   3-hydroxyoctadecanoyl-CoA + NAD+ → 3-oxooctadecanoyl-CoA + H+ + NADH  (peroxisome)
   Genes: ACAA1 and EHHADH and HSD17B4

23. HMR_3077, EC 2.3.1.16
   3-oxooctadecanoyl-CoA + CoA → acetyl-CoA + palmitoyl-CoA  (peroxisome)
   Genes: ACAA1 and MYO5B

24. HMR_3078, EC 1.3.3.6
   O2 + palmitoyl-CoA → (2E)-hexadecenoyl-CoA + H2O2  (peroxisome)
   Genes: ACOX3 or ACOX1
   Evidence: PMID 17603022, 6240978, 7876265

25. HMR_3079, EC 4.2.1.17
   (2E)-hexadecenoyl-CoA + H2O → (S)-3-hydroxyhexadecanoyl-CoA  (peroxisome)
   Genes: HADHA and EHHADH and ECI1 and ECI2
   Evidence: PMID 8012501, 8188243

26. HMR_3080, EC 1.1.1.35, 1.1.1.211
   (S)-3-hydroxyhexadecanoyl-CoA + NAD+ → 3-oxopalmitoyl-CoA + H+ + NADH  (peroxisome)
   Genes: ACAA1 and EHHADH and HSD17B4
   Evidence: PMID 10231530, 10329704, 1550553, 1651711, 7150615, 8188243, 8687463, 9553139

27. HMR_3081, EC 2.3.1.16
   3-oxopalmitoyl-CoA + CoA → acetyl-CoA + myristoyl-CoA  (peroxisome)
   Genes: ACAA1 and MYO5B
   Evidence: PMID 10706581, 1121274, 1679347, 3194209, 6378901, 8241273

28. HMR_3082, EC 1.3.3.6
   myristoyl-CoA + O2 → (2E)-tetradecenoyl-CoA + H2O2  (peroxisome)
   Genes: ACOX3 or ACOX1
   Evidence: PMID 17603022, 6240978, 7876265

29. HMR_3083, EC 4.2.1.17
   (2E)-tetradecenoyl-CoA + H2O → (S)-3-hydroxytetradecanoyl-CoA  (peroxisome)
   Genes: HADHA and EHHADH and ECI1 and ECI2
   Evidence: PMID 8012501, 8188243

30. HMR_3084, EC 1.1.1.35, 1.1.1.211
   (S)-3-hydroxytetradecanoyl-CoA + NAD+ → 3-oxotetradecanoyl-CoA + H+ + NADH  (peroxisome)
   Genes: ACAA1 and EHHADH and HSD17B4
   Evidence: PMID 10231530, 10329704, 1550553, 1651711, 7150615, 8188243, 8687463, 9553139

31. HMR_3085, EC 2.3.1.16
   3-oxotetradecanoyl-CoA + CoA → acetyl-CoA + lauroyl-CoA  (peroxisome)
   Genes: ACAA1 and MYO5B
   Evidence: PMID 1121274, 1679347, 3194209, 6378901, 8241273

32. HMR_3086, EC 1.3.3.6
   lauroyl-CoA + O2 → (2E)-dodecenoyl-CoA + H2O2  (peroxisome)
   Genes: ACOX3 or ACOX1
   Evidence: PMID 17603022, 6240978, 7876265

33. HMR_3087, EC 4.2.1.17
   (2E)-dodecenoyl-CoA + H2O → (S)-3-hydroxydodecanoyl-CoA  (peroxisome)
   Genes: HADHA and EHHADH and ECI1 and ECI2
   Evidence: PMID 8012501, 8188243

34. HMR_3088, EC 1.1.1.35, 1.1.1.211
   (S)-3-hydroxydodecanoyl-CoA + NAD+ → 3-oxododecanoyl-CoA + H+ + NADH  (peroxisome)
   Genes: ACAA1 and EHHADH and HSD17B4
   Evidence: PMID 10231530, 10329704, 1550553, 1651711, 7150615, 8188243, 8687463, 9553139

35. HMR_3089, EC 2.3.1.16
   3-oxododecanoyl-CoA + CoA → acetyl-CoA + decanoyl-CoA  (peroxisome)
   Genes: ACAA1 and MYO5B
   Evidence: PMID 1121274, 1679347, 3194209, 6378901, 8241273

36. HMR_3090, EC 1.3.3.6
   decanoyl-CoA + O2 → (2E)-decenoyl-CoA + H2O2  (peroxisome)
   Genes: ACOX3 or ACOX1
   Evidence: PMID 17603022, 6240978, 7876265

37. HMR_3091, EC 4.2.1.17
   (2E)-decenoyl-CoA + H2O → (S)-hydroxydecanoyl-CoA  (peroxisome)
   Genes: HADHA and EHHADH and ECI1 and ECI2
   Evidence: PMID 8012501, 8188243

38. HMR_3092, EC 1.1.1.35, 1.1.1.211
   (S)-hydroxydecanoyl-CoA + NAD+ → 3-oxodecanoyl-CoA + H+ + NADH  (peroxisome)
   Genes: ACAA1 and EHHADH and HSD17B4
   Evidence: PMID 10231530, 10329704, 1550553, 1651711, 7150615, 8188243, 8687463, 9553139

39. HMR_3093, EC 2.3.1.16
   3-oxodecanoyl-CoA + CoA → acetyl-CoA + octanoyl-CoA  (peroxisome)
   Genes: ACAA1 and MYO5B
   Evidence: PMID 1121274, 1679347, 3194209, 6378901, 8241273

40. Acyl Coenzyme A Oxidase, EC 1.3.3.6
   O2 + octanoyl-CoA → (2E)-octenoyl-CoA + H2O2  (peroxisome)
   Genes: ACOX3 or ACOX1
   Evidence: PMID 13295225, 3597357

41. Enoyl Coenzyme A Hydratase, EC 4.2.1.17
   (2E)-octenoyl-CoA + H2O → (S)-hydroxyoctanoyl-CoA  (peroxisome)
   Genes: HADHA and EHHADH and ECI1 and ECI2
   Evidence: PMID 8012501, 8188243, 13295248

42. 3-Hydroxyacyl Coenzyme A Dehydrogenase, EC 1.1.1.35, 1.1.1.211
   (S)-hydroxyoctanoyl-CoA + NAD+ → 3-oxooctanoyl-CoA + H+ + NADH  (peroxisome)
   Genes: ACAA1 and EHHADH and HSD17B4
   Evidence: PMID 10231530, 10329704, 1550553, 1651711, 7150615, 8188243, 8687463, 9553139

43. Acetyl Coenzyme A C-Acyltransferase, EC 2.3.1.16
   3-oxooctanoyl-CoA + CoA → acetyl-CoA + hexanoyl-CoA  (peroxisome)
   Genes: ACAA1 and MYO5B
   Evidence: PMID 1121274, 1679347, 3194209, 6378901, 8241273, 1550553

44. Acyl Coenzyme A Oxidase, EC 1.3.3.6
   hexanoyl-CoA + O2 → (2E)-hexenoyl-CoA + H2O2  (peroxisome)
   Genes: ACOX3 or ACOX1
   Evidence: PMID 13295225, 3597357

45. Enoyl Coenzyme A Hydratase, EC 4.2.1.17
   (2E)-hexenoyl-CoA + H2O → (S)-hydroxyhexanoyl-CoA  (peroxisome)
   Genes: HADHA and EHHADH and ECI1 and ECI2
   Evidence: PMID 8012501, 8188243

46. 3-Hydroxyacyl Coenzyme A Dehydrogenase, EC 1.1.1.35, 1.1.1.211
   (S)-hydroxyhexanoyl-CoA + NAD+ → 3-oxohexanoyl-CoA + H+ + NADH  (peroxisome)
   Genes: ACAA1 and EHHADH and HSD17B4
   Evidence: PMID 10231530, 10329704, 1550553, 1651711, 7150615, 8188243, 8687463, 9553139

47. Acetyl Coenzyme A C-Acyltransferase, EC 2.3.1.16
   3-oxohexanoyl-CoA + CoA → acetyl-CoA + butyryl-CoA  (peroxisome)
   Genes: ACAA1 and MYO5B
   Evidence: PMID 10806397, 1121274, 1679347, 1735445, 1979337, 2048733, 3194209, 6378901, 8241273, 1550553

48. Acyl Coenzyme A Oxidase, EC 1.3.3.6
   butyryl-CoA + O2 → crotonyl-CoA + H2O2  (peroxisome)
   Genes: ACOX3 or ACOX1
   Evidence: PMID 13295225, 3597357

49. HMR_3103, EC 4.2.1.17
   crotonyl-CoA + H2O → (S)-3-hydroxybutyryl-CoA  (peroxisome)
   Genes: HADHA and EHHADH and ECI1 and ECI2
   Evidence: PMID 1735445, 8012501, 8188243, 13295248

50. HMR_3104, EC 1.1.1.35, 1.1.1.211
   (S)-3-hydroxybutyryl-CoA + NAD+ → acetoacetyl-CoA + H+ + NADH  (peroxisome)
   Genes: ACAA1 and EHHADH and HSD17B4
   Evidence: PMID 10231530, 10329704, 1651711, 1735445, 6773478, 7150615, 8188243, 8687463, 9553139

Genes: ACOX3, ACOX1, HADHA, EHHADH, ECI1, ECI2, ACAA1, HSD17B4, MYO5B